Cyanoamino acid metabolism in Leptospira interrogans serogroup Icterohaemorrhagiae serovar copenhageni (strain Fiocruz L1-130)
Subsystem of Path2Models BMID000000140361, a genome-scale metabolic model of Leptospira interrogans serogroup Icterohaemorrhagiae serovar copenhageni (strain Fiocruz L1-130). It holds 3 reactions and 4 genes.
The model assigns no subsystems; reactions are grouped by the KEGG pathway of their KEGG reaction, so a group may be only a fragment of its pathway. Arrows are two-way because the pipeline did not curate directions.

1. 5,10-Methylenetetrahydrofolate:glycine hydroxymethyltransferase, EC 2.1.2.1
   (6R)-5,10-methylenetetrahydrofolate + H2O + glycine <=> L-serine + (6S)-5,6,7,8-tetrahydrofolate  (intracellular)
   Genes: glyA [LIC12335] or gcvT [LIC10311] or MetaCyc_GHQI_2328_MONOMER
   KEGG R00945

2. (5-Glutamyl)-peptide:amino-acid 5-glutamyltransferase, EC 2.3.2.2
   H2O + gamma-Glutamyl-beta-cyanoalanine <=> H(+) + 3-cyano-L-alaninate + L-glutamate  (intracellular)
   Genes: ggt [LIC11813]
   KEGG R03970

3. gamma-Glutamyl-beta-aminopropiononitrile amidohydrolase, EC 2.3.2.2
   H2O + gamma-glutamyl-beta-aminopropiononitrile <=> β-aminopropionitrile + L-glutamate  (intracellular)
   Genes: ggt [LIC11813]
   KEGG R03971